Cardiolipin Biosynthesis CL(i-14:0/i-15:0/18:2(9Z,11Z)/a-21:0) (SMP0062619, PW063574)

Organism: Homo sapiens
Category: Disease

Reactions and transport
1. NADH + Dihydroxyacetone phosphate + Hydrogen Ion => NAD + Glycerol 3-phosphate; catalyst: Glycerol-3-phosphate dehydrogenase [NAD(+)], cytoplasmic (GPD1)
2. Isotetradecanoyl-CoA + Glycerol 3-phosphate => Coenzyme A + LPA(i-14:0/0:0); catalyst: Glycerol-3-phosphate acyltransferase 1, mitochondrial (GPAM)
3. LPA(i-14:0/0:0) + Isopentadecanoyl-CoA => Coenzyme A + PA(i-14:0/i-15:0); catalyst: 1-acyl-sn-glycerol-3-phosphate acyltransferase epsilon (AGPAT5)
4. Cytidine triphosphate + PA(i-14:0/i-15:0) => CDP-DG(i-14:0/i-15:0) + Pyrophosphate; catalyst: Phosphatidate cytidylyltransferase 2 (CDS2); EC 2.7.7.41
5. CDP-DG(i-14:0/i-15:0) + Glycerol 3-phosphate => PGP(i-14:0/i-15:0) + Cytidine monophosphate; catalyst: CDP-diacylglycerol--glycerol-3-phosphate 3-phosphatidyltransferase, mitochondrial (PGS1); EC 2.7.8.5
6. PGP(i-14:0/i-15:0) + Water => PG(i-14:0/i-15:0) + Phosphate; catalyst: Phosphatidylglycerophosphatase and protein-tyrosine phosphatase 1 (PTPMT1)
7. PG(i-14:0/i-15:0) + CDP-DG(18:2(9Z,11Z)/a-21:0) => Cytidine monophosphate + CL(i-14:0/i-15:0/18:2(9Z,11Z)/a-21:0); catalyst: Cardiolipin synthase (CRLS1)

Linked pathways
Glycolysis via Dihydroxyacetone phosphate

Proteins
Phosphatidate cytidylyltransferase 2 (CDS2, O95674); Cardiolipin synthase (CRLS1, Q9UJA2); CDP-diacylglycerol--glycerol-3-phosphate 3-phosphatidyltransferase, mitochondrial (PGS1, Q32NB8); Glycerol-3-phosphate acyltransferase 1, mitochondrial (GPAM, Q9HCL2); Glycerol-3-phosphate dehydrogenase [NAD(+)], cytoplasmic (GPD1, P21695); Phosphatidylglycerophosphatase and protein-tyrosine phosphatase 1 (PTPMT1, Q8WUK0); 1-acyl-sn-glycerol-3-phosphate acyltransferase epsilon (AGPAT5, Q9NUQ2)

Metabolites
CDP-DG(18:2(9Z,11Z)/a-21:0); CDP-DG(i-14:0/i-15:0); CL(i-14:0/i-15:0/18:2(9Z,11Z)/a-21:0); Coenzyme A; Cytidine monophosphate; Cytidine triphosphate; Dihydroxyacetone phosphate; Glycerol 3-phosphate; Hydrogen Ion; Isopentadecanoyl-CoA; Isotetradecanoyl-CoA; LPA(i-14:0/0:0); NAD; NADH; PA(i-14:0/i-15:0); PG(i-14:0/i-15:0); PGP(i-14:0/i-15:0); Phosphate; Pyrophosphate; Water

Summary
Cardiolipin (CL) is an important component of the inner mitochondrial membrane where it constitutes about 20% of the total lipid composition. It is essential for the optimal function of numerous enzymes that are involved in mitochondrial energy metabolism. (Wikipedia) Cardiolipin biosynthesis occurs mainly in the mitochondria, but there also exists an alternative synthesis route for CDP-diacylglycerol that takes place in the endoplasmic reticulum. This second route may supplement this pathway. All membrane-localized enzymes are coloured dark green in the image. First, dihydroxyacetone phosphate (or glycerone phosphate) from glycolysis is used by the cytosolic enzyme glycerol-3-phosphate dehydrogenase [NAD(+)] to synthesize sn-glycerol 3-phosphate. Second, the mitochondrial outer membrane enzyme glycerol-3-phosphate acyltransferase esterifies an acyl-group to the sn-1 position of sn-glycerol 3-phosphate to form 1-acyl-sn-glycerol 3-phosphate (lysophosphatidic acid or LPA). Third, the enzyme 1-acyl-sn-glycerol-3-phosphate acyltransferase converts LPA into phosphatidic acid (PA or 1,2-diacyl-sn-glycerol 3-phosphate) by esterifying an acyl-group to the sn-2 position of the glycerol backbone. PA is then transferred to the inner mitochondrial membrane to continue cardiolipin synthesis. Fourth, magnesium-dependent phosphatidate cytidylyltransferase catalyzes the conversion of PA into CDP-diacylglycerol. Fifth, CDP-diacylglycerol--glycerol-3-phosphate 3-phosphatidyltransferase synthesizes phosphatidylglycerophosphate (PGP). Sixth, phosphatidylglycerophosphatase and protein-tyrosine phosphatase dephosphorylates PGP to form phosphatidylglycerol (PG). Last, cardiolipin synthase catalyzes the synthesis of cardiolipin by transferring a phosphatidyl group from a second CDP-diacylglycerol to PG. It requires a divalent metal cation cofactor. Newly synthesized cardiolipins undergo remodeling, a process carried out by the enzyme tafazzin. A mutated tafazzin gene disrupts this post-synthetic remodeling and causes Barth syndrome (BTHS), an X-linked human disease (PMID: 16973164). BTHS patients seem to lack acyl specificity and consequently, many potential cardiolipin species can exist (PMID: 16226238).

References
PMID 16678169, PMID 21173190, PMID 22409430, PMID 18238778, PMID 16460752, PMID 24549054, PMID 7772607, PMID 14702039, PMID 17974005